A KEGG organism pathway
Organism: Arachidicoccus ginsenosidimutans (Prokaryotes > Bacteria > Bacteroidota > Arachidicoccus)
Derived from the reference map by orthology, which does not show that the pathway is active here.
Only part of this genome's gene assignments is listed here.

## Reaction sequence 1
(1) D-Ribulose 5-phosphate => D-Arabinose 5-phosphate. D-Arabinose 5-phosphate <=> D-Ribulose 5-phosphate (R01530, EC 5.3.1.13). Catalysed by arabinose-5-phosphate isomerase: A9P82_06850.
(2) D-Arabinose 5-phosphate => 3-Deoxy-D-manno-octulosonate 8-phosphate. 3-Deoxy-D-manno-octulosonate 8-phosphate + Orthophosphate <=> Phosphoenolpyruvate + D-Arabinose 5-phosphate + H2O (R03254, EC 2.5.1.55). Catalysed by 2-dehydro-3-deoxyphosphooctonate aldolase (KDO 8-P synthase): A9P82_03125.
(3) 3-Deoxy-D-manno-octulosonate 8-phosphate => 3-Deoxy-D-manno-octulosonate. 3-Deoxy-D-manno-octulosonate 8-phosphate + H2O <=> 3-Deoxy-D-manno-octulosonate + Orthophosphate (R03350, EC 3.1.3.45). Catalysed by 3-deoxy-D-manno-octulosonate 8-phosphate phosphatase (KDO 8-P phosphatase): A9P82_02970.
(4) 3-Deoxy-D-manno-octulosonate => CMP-3-deoxy-D-manno-octulosonate. CTP + 3-Deoxy-D-manno-octulosonate <=> Diphosphate + CMP-3-deoxy-D-manno-octulosonate (R03351, EC 2.7.7.38). Catalysed by 3-deoxy-manno-octulosonate cytidylyltransferase (CMP-KDO synthetase): A9P82_01530.

## Reaction sequence 2
(1) D-Glucose 1-phosphate => dTDP-glucose. dTTP + D-Glucose 1-phosphate <=> Diphosphate + dTDP-glucose (R02328, EC 2.7.7.24). Catalysed by glucose-1-phosphate thymidylyltransferase: A9P82_05880, A9P82_07290.
(2) dTDP-glucose => dTDP-4-oxo-6-deoxy-D-glucose. dTDP-glucose <=> dTDP-4-oxo-6-deoxy-D-glucose + H2O (R06513, EC 4.2.1.46). Catalysed by dTDP-glucose 4,6-dehydratase: A9P82_05890.
(3) dTDP-4-oxo-6-deoxy-D-glucose <=> dTDP-4-dehydro-beta-L-rhamnose (R06514, EC 5.1.3.13). Catalysed by dTDP-4-dehydrorhamnose 3,5-epimerase: A9P82_05885.
(4) dTDP-4-dehydro-beta-L-rhamnose => dTDP-L-rhamnose. dTDP-L-rhamnose + NADP+ <=> dTDP-4-dehydro-beta-L-rhamnose + NADPH + H+ (R02777, EC 1.1.1.133). Catalysed by dTDP-4-dehydrorhamnose reductase: A9P82_08090.

## Reaction sequence 3
(1) D-Fructose 6-phosphate <=> D-Mannose 6-phosphate. D-Mannose 6-phosphate <=> D-Fructose 6-phosphate (R00772, EC 5.3.1.8). Catalysed by mannose-6-phosphate isomerase: A9P82_09850.
(2) D-Mannose 6-phosphate <=> D-Mannose 1-phosphate (R01818, EC 5.4.2.8). Catalysed by phosphomannomutase: A9P82_06105.
(3) D-Mannose 1-phosphate => GDP-mannose. GTP + D-Mannose 1-phosphate <=> Diphosphate + GDP-mannose (R00885, EC 2.7.7.13). Catalysed by mannose-1-phosphate guanylyltransferase: A9P82_04440, A9P82_07040.

## Reaction sequence 4
(1) GDP-mannose => GDP-4-dehydro-6-deoxy-D-mannose. GDP-mannose <=> GDP-4-dehydro-6-deoxy-D-mannose + H2O (R00888, EC 4.2.1.47). Catalysed by GDPmannose 4,6-dehydratase: A9P82_05955.
(2) GDP-4-dehydro-6-deoxy-D-mannose => GDP-L-fucose. GDP-L-fucose + NADP+ <=> GDP-4-dehydro-6-deoxy-D-mannose + NADPH + H+ (R05692, EC 1.1.1.271). Catalysed by GDP-L-fucose synthase: A9P82_05965.

## Reaction sequence 5 (genes listed for only part of it)
(1) Sedoheptulose 7-phosphate <=> D-glycero-beta-D-manno-Heptose 7-phosphate (R05645, EC 5.3.1.28). Catalysed by D-sedoheptulose 7-phosphate isomerase: A9P82_12450.
(2) D-glycero-beta-D-manno-Heptose 7-phosphate => D-glycero-beta-D-manno-Heptose 1,7-bisphosphate. ATP + D-glycero-beta-D-manno-Heptose 7-phosphate <=> ADP + D-glycero-beta-D-manno-Heptose 1,7-bisphosphate (R05646, EC 2.7.1.167). Catalysed by D-glycero-beta-D-manno-heptose-7-phosphate kinase: A9P82_09325.
(3) D-glycero-beta-D-manno-Heptose 1,7-bisphosphate => D-glycero-beta-D-manno-Heptose 1-phosphate. D-glycero-beta-D-manno-Heptose 1,7-bisphosphate + H2O <=> D-glycero-beta-D-manno-Heptose 1-phosphate + Orthophosphate (R05647, EC 3.1.3.82). Catalysed by D-glycero-D-manno-heptose 1,7-bisphosphate phosphatase: A9P82_11760.
(4) D-glycero-beta-D-manno-Heptose 1-phosphate => ADP-D-glycero-beta-D-manno-heptose. ATP + D-glycero-beta-D-manno-Heptose 1-phosphate <=> Diphosphate + ADP-D-glycero-beta-D-manno-heptose (R05644, EC 2.7.7.70). Catalysed by D-glycero-beta-D-manno-heptose 1-phosphate adenylyltransferase: A9P82_02945.
(5) ADP-D-glycero-beta-D-manno-heptose => ADP-L-glycero-beta-D-manno-heptose. Reaction R05176.

## Reaction sequence 6 (genes listed for only part of it)
(1) D-Fructose 6-phosphate => D-Glucosamine 6-phosphate. L-Glutamine + D-Fructose 6-phosphate <=> L-Glutamate + D-Glucosamine 6-phosphate (R00768, EC 2.6.1.16). Catalysed by glutamine---fructose-6-phosphate transaminase (isomerizing): A9P82_04820.
(2) D-Glucosamine 6-phosphate => alpha-D-Glucosamine 1-phosphate. Reaction R02060.
(3) alpha-D-Glucosamine 1-phosphate => N-Acetyl-alpha-D-glucosamine 1-phosphate. Reaction R05332.
(4) N-Acetyl-alpha-D-glucosamine 1-phosphate => UDP-N-acetyl-alpha-D-glucosamine. Reaction R00416.
(5) UDP-N-acetyl-alpha-D-glucosamine => UDP-N-acetyl-3-(1-carboxyvinyl)-D-glucosamine. Phosphoenolpyruvate + UDP-N-acetyl-alpha-D-glucosamine <=> UDP-N-acetyl-3-(1-carboxyvinyl)-D-glucosamine + Orthophosphate (R00660, EC 2.5.1.7). Catalysed by UDP-N-acetylglucosamine 1-carboxyvinyltransferase: A9P82_03645.
(6) UDP-N-acetyl-3-(1-carboxyvinyl)-D-glucosamine => UDP-N-acetylmuramate. UDP-N-acetylmuramate + NAD+ <=> UDP-N-acetyl-3-(1-carboxyvinyl)-D-glucosamine + NADH + H+ (R03191, EC 1.3.1.98). Catalysed by UDP-N-acetylmuramate dehydrogenase: A9P82_02715. Alternatively: UDP-N-acetylmuramate + NADP+ <=> UDP-N-acetyl-3-(1-carboxyvinyl)-D-glucosamine + NADPH + H+ (R03192, EC 1.3.1.98). Catalysed by UDP-N-acetylmuramate dehydrogenase: A9P82_02715.

## Reaction sequence 7 (genes listed for only part of it)
(1) alpha-D-Glucose => alpha-D-Glucose 6-phosphate. ATP + alpha-D-Glucose <=> ADP + alpha-D-Glucose 6-phosphate (R01786, EC 2.7.1.2). Catalysed by glucokinase: A9P82_04570. Alternatively: Polyphosphate + alpha-D-Glucose <=> Polyphosphate + alpha-D-Glucose 6-phosphate (R02189, EC 2.7.1.63). Catalysed by polyphosphate glucokinase: A9P82_09330.
(2) alpha-D-Glucose 6-phosphate => D-Glucose 1-phosphate. D-Glucose 1-phosphate <=> alpha-D-Glucose 6-phosphate (R00959, EC 5.4.2.2). Catalysed by phosphoglucomutase: A9P82_15125.
(3) D-Glucose 1-phosphate => UDP-glucose. Reaction R00289.

## Reaction sequence 8 (genes listed for only part of it)
(1) Sedoheptulose 7-phosphate <=> D-glycero-alpha-D-manno-Heptose 7-phosphate (R09769, EC 5.3.1.28). Catalysed by D-sedoheptulose 7-phosphate isomerase: A9P82_12450.
(2) D-glycero-alpha-D-manno-Heptose 7-phosphate => D-glycero-alpha-D-manno-Heptose 1,7-bisphosphate. Reaction R09770.
(3) D-glycero-alpha-D-manno-Heptose 1,7-bisphosphate => D-glycero-alpha-D-manno-Heptose 1-phosphate. D-glycero-alpha-D-manno-Heptose 1,7-bisphosphate + H2O <=> D-glycero-alpha-D-manno-Heptose 1-phosphate + Orthophosphate (R09771, EC 3.1.3.83). Catalysed by D-glycero-D-manno-heptose 1,7-bisphosphate phosphatase: A9P82_11760.
(4) D-glycero-alpha-D-manno-Heptose 1-phosphate => GDP-D-glycero-alpha-D-manno-heptose. Reaction R09772.

## Further reactions
  UDP-N-acetyl-2-amino-2-deoxy-D-glucuronate => UDP-2-acetamido-2-deoxy-alpha-D-ribo-hex-3-uluronate. UDP-N-acetyl-2-amino-2-deoxy-D-glucuronate + NAD+ <=> UDP-2-acetamido-2-deoxy-alpha-D-ribo-hex-3-uluronate + NADH + H+ (R10140, EC 1.1.1.335). Catalysed by UDP-N-acetyl-2-amino-2-deoxyglucuronate dehydrogenase: A9P82_11335.
  UDP-2-acetamido-2-deoxy-alpha-D-ribo-hex-3-uluronate => UDP-2-acetamido-3-amino-2,3-dideoxy-alpha-D-glucuronate. UDP-2-acetamido-2-deoxy-alpha-D-ribo-hex-3-uluronate + L-Glutamate <=> UDP-2-acetamido-3-amino-2,3-dideoxy-alpha-D-glucuronate + 2-Oxoglutarate (R10141, EC 2.6.1.98). Catalysed by UDP-2-acetamido-2-deoxy-ribo-hexuluronate aminotransferase: A9P82_08085.
  1,6-Anhydro-N-acetyl-beta-muramate => N-Acetylmuramic acid 6-phosphate. ATP + 1,6-Anhydro-N-acetyl-beta-muramate + H2O <=> ADP + N-Acetylmuramic acid 6-phosphate (R12755, EC 2.7.1.170). Catalysed by anhydro-N-acetylmuramic acid kinase: A9P82_07390.
  UDP-glucose => UDP-glucuronate. UDP-glucose + H2O + 2 NAD+ <=> UDP-glucuronate + 2 NADH + 2 H+ (R00286, EC 1.1.1.22). Catalysed by UDPglucose 6-dehydrogenase: A9P82_05980.
  UDP-glucose <=> UDP-alpha-D-galactose (R00291, EC 5.1.3.2). Catalysed by UDP-glucose 4-epimerase: A9P82_14025.
  D-Glucose 1-phosphate => ADP-glucose. ATP + D-Glucose 1-phosphate <=> Diphosphate + ADP-glucose (R00948, EC 2.7.7.27). Catalysed by glucose-1-phosphate adenylyltransferase: A9P82_06485.
  alpha-D-Glucose 6-phosphate <=> D-Fructose 6-phosphate (R13199, EC 5.3.1.9). Catalysed by glucose-6-phosphate isomerase: A9P82_02675.
  D-Fructose => D-Fructose 6-phosphate. ATP + D-Fructose <=> ADP + D-Fructose 6-phosphate (R00760, EC 2.7.1.4). Catalysed by fructokinase: A9P82_14860.

Name of this pathway: Biosynthesis of nucleotide sugars - Arachidicoccus ginsenosidimutans
KEGG pathway arb01250
Class: Pathway map

## Modules complete in this genome
  CMP-KDO biosynthesis, ribulose-5P => CMP-KDO (M00063)
  dTDP-L-Rha biosynthesis, Glc-1P => dTDP-L-Rha (M00793)
  GDP-L-Fuc biosynthesis, GDP-Man => GDP-L-Fuc (M01016)
  GDP-Man biosynthesis, Fru-6P => GDP-Man (M01000)
